Bekaert2010_horse_inferred_metabolic_network (BioModels MODEL1008120005): Reactions with no subsystem (part 5 of 9)
Organism: Equus caballus
673 reactions.

- (R)-Methylmalonyl-CoA_C25H35N7O19P3S ⇌ Succinyl-CoA_C25H35N7O19P3S in the mitochondria. methylmalonyl-CoA mutase (EC 5.4.99.2), no gene assigned.
- Succinyl-CoA_C25H35N7O19P3S + Glycine_C2H5NO2 + H+_H → 5-Amino-4-oxopentanoate + CO2_CO2 + Coenzyme A_C21H32N7O16P3S in the mitochondria. ISO_202 (EC 2.3.1.37, 2.3.1.29), no gene assigned.
- R total carnitine_CO2FULLRC7H14NO2 + arachidyl carnitine_C27H53NO4 + Linoelaidyl carnitine_C25H45NO4 + Timnodonyl carnitine_C27H43NO4 + gamma-linolenyl carnitine_C25H43NO4 + R total 2 carnitine_CO2FULLR2C7H14NO2 + Elaidic carnitine_C25H47NO4 + stearoylcarnitine_C25H49NO4 + cervonyl carnitine_C29H45NO4 + Hexadecenoyl carnitine_C23H43NO4 + heptadecanoyl carnitine_C24H47NO4 + hexacosanoyl carnitine_C33H65NO4 + clupanodonyl carnitine_C29H47NO4 + Nervonyl carnitine_C31H59NO4 + Adrenyl carnitine_C29H49NO4 + Eicosatetranoyl carnitine_C27H45NO4 + L-Palmitoylcarnitine_C23H45NO4 + stearidonyl carnitine_C25H41NO4 + tetracosapentaenoyl carnitine_C31H51NO4 + lignoceryl carnitine_C31H61NO4 + tetradecanoyl carnitine_C21H41NO4 + pendtadenoyl carnitine_C22H43NO4 + C20:4 carnitine_C27H45NO4 + 33 Coenzyme A_C21H32N7O16P3S + R total 3 carnitine_CO2FULLR3C7H14NO2 + docosa-4,7,10,13,16-pentaenoyl carnitine_C29H47NO4 + alpha-linolenyl carnitine_C25H43NO4 + tetracosapentaenoyl carnitine_C31H51NO4 + octadecenoyl carnitine_C25H47NO4 + dihomo-gamma-linolenyl carnitine_C27H47NO4 + Tetracosatetraenoyl carnitine_C31H53NO4 + Linoleyl carnitine_C25H45NO4 + Vaccenyl carnitine_C25H47NO4 + trans-Hexadec-2-enoyl carnitine_C23H43NO4 → Stearoyl-CoA (n-C18:0CoA)_C39H66N7O17P3S + C20:4-CoA_C41H62N7O17P3S + trans-Octadec-2-enoyl-CoA_C39H64N7O17P3S + Palmitoyl-CoA (n-C16:0CoA)_C37H62N7O17P3S + dihomo-gamma-linolenyl coenzyme A_C41H64N7O17P3S + Hexadecenoyl-CoA (n-C16:1CoA)_C37H60N7O17P3S + stearidonyl coenzyme A_C39H58N7O17P3S + eicosatetranoyl coenzyme A_C41H62N7O17P3S + arachidyl coenzyme A_C41H70N7O17P3S + adrenyl coenzyme A_C43H66N7O17P3S + tetracosapentaenoyl coenzyme A, n-3_C45H68N7O17P3S + nervonyl coenzyme A_C45H76N7O17P3S + cervonyl coenzyme A_C43H62N7O17P3S + lignocericyl coenzyme A_C45H78N7O17P3S + alpha-Linolenoyl-CoA_C39H60N7O17P3S + Octadecenoyl-CoA (n-C18:1CoA)_C39H64N7O17P3S + trans-Hexadec-2-enoyl-CoA_C37H60N7O17P3S + Hexacosanoyl-CoA (n-C26:0CoA)_C47H82N7O17P3S + linoelaidyl coenzyme A_C39H62N7O17P3S + timnodonyl coenzyme A_C41H60N7O17P3S + tetracosatetraenoyl coenzyme A_C45H70N7O17P3S + vaccenyl coenzyme A_C39H64N7O17P3S + pentadecanoyl Coenzyme A_C36H60N7O17P3S + R total 3 Coenzyme A_CO2FULLR3C21H31N7O15P3S + linoleic coenzyme A_C39H62N7O17P3S + heptadecanoyl coa_C38H64N7O17P3S + R total Coenzyme A_CO2FULLRC21H31N7O15P3S + Tetradecanoyl-CoA (n-C14:0CoA)_C35H58N7O17P3S + R total 2 coenzyme A_CO2FULLR2C21H31N7O15P3S + docosa-4,7,10,13,16-pentaenoyl coenzyme A_C43H64N7O17P3S + gamma-linolenoyl-CoA_C39H60N7O17P3S + 33 L-Carnitine_C7H15NO3 + tetracosapentaenoyl coenzyme A, n-6_C45H68N7O17P3S + clupanodonyl CoA_C43H64N7O17P3S in the mitochondria. ISO_686, no gene assigned.
- Stearoyl-CoA (n-C18:0CoA)_C39H66N7O17P3S + C20:4-CoA_C41H62N7O17P3S + trans-Octadec-2-enoyl-CoA_C39H64N7O17P3S + 2 Palmitoyl-CoA (n-C16:0CoA)_C37H62N7O17P3S + dihomo-gamma-linolenyl coenzyme A_C41H64N7O17P3S + Hexadecenoyl-CoA (n-C16:1CoA)_C37H60N7O17P3S + 103 H2O_H2O + stearidonyl coenzyme A_C39H58N7O17P3S + eicosatetranoyl coenzyme A_C41H62N7O17P3S + arachidyl coenzyme A_C41H70N7O17P3S + adrenyl coenzyme A_C43H66N7O17P3S + Octanoyl-CoA (n-C8:0CoA)_C29H46N7O17P3S + 2 cervonyl coenzyme A_C43H62N7O17P3S + alpha-Linolenoyl-CoA_C39H60N7O17P3S + Octadecenoyl-CoA (n-C18:1CoA)_C39H64N7O17P3S + Butanoyl-CoA_C25H38N7O17P3S + trans-Hexadec-2-enoyl-CoA_C37H60N7O17P3S + linoelaidyl coenzyme A_C39H62N7O17P3S + timnodonyl coenzyme A_C41H60N7O17P3S + pentadecanoyl Coenzyme A_C36H60N7O17P3S + vaccenyl coenzyme A_C39H64N7O17P3S + linoleic coenzyme A_C39H62N7O17P3S + Propanoyl-CoA_C24H36N7O17P3S + 103 Coenzyme A_C21H32N7O16P3S + Tetradecanoyl-CoA (n-C14:0CoA)_C35H58N7O17P3S + 2 docosa-4,7,10,13,16-pentaenoyl coenzyme A_C43H64N7O17P3S + gamma-linolenoyl-CoA_C39H60N7O17P3S + 69 Flavin adenine dinucleotide oxidized_C27H31N9O15P2 + 103 Nicotinamide adenine dinucleotide_C21H26N7O14P2 + 3 O2_O2 → Stearoyl-CoA (n-C18:0CoA)_C39H66N7O17P3S + C20:4-CoA_C41H62N7O17P3S + Palmitoyl-CoA (n-C16:0CoA)_C37H62N7O17P3S + 69 Flavin adenine dinucleotide reduced_C27H33N9O15P2 + 2 stearidonyl coenzyme A_C39H58N7O17P3S + Propenoyl-CoA_C24H34N7O17P3S + 11 Octanoyl-CoA (n-C8:0CoA)_C29H46N7O17P3S + Crotonoyl-CoA_C25H36N7O17P3S + 108 Acetyl-CoA_C23H34N7O17P3S + 3 Hydrogen peroxide_H2O2 + 2 timnodonyl coenzyme A_C41H60N7O17P3S + Propanoyl-CoA_C24H36N7O17P3S + 2 gamma-linolenoyl-CoA_C39H60N7O17P3S + 103 H+_H + 103 Nicotinamide adenine dinucleotide - reduced_C21H27N7O14P2 in the mitochondria. ISO_449 (EC 1.3.99.3, 1.3.99.2), no gene assigned.
- Oxaloacetate_C4H2O5 + H2O_H2O + Acetyl-CoA_C23H34N7O17P3S → Citrate_C6H5O7 + Coenzyme A_C21H32N7O16P3S + H+_H in the mitochondria. citrate synthase, no gene assigned.
- Citrate_C6H5O7 ⇌ Isocitrate_C6H5O7 in the mitochondria. Aconitate hydratase (EC 4.2.1.3), no gene assigned.
- Isocitrate_C6H5O7 + Nicotinamide adenine dinucleotide_C21H26N7O14P2 → CO2_CO2 + 2-Oxoglutarate + Nicotinamide adenine dinucleotide - reduced_C21H27N7O14P2 in the mitochondria. Isocitrate dehydrogenase (NAD+) (EC 1.1.1.41), no gene assigned.
- 2-Oxoadipate + 4-Methyl-2-oxopentanoate + S-aminomethyldihydrolipoamide_C9H21N2OS2 + S-Aminomethyldihydrolipoylprotein_CH6NS2X + 3-Methyl-2-oxobutanoate + 6 Coenzyme A_C21H32N7O16P3S + 2-Oxoglutarate + 2 5,6,7,8-Tetrahydrofolate + Pyruvate_C3H3O3 + (S)-3-Methyl-2-oxopentanoate_C6H9O3 + 6 Nicotinamide adenine dinucleotide_C21H26N7O14P2 → Succinyl-CoA_C25H35N7O19P3S + Isovaleryl-CoA_C26H40N7O17P3S + 2-Methylbutanoyl-CoA + 6 CO2_CO2 + Glutaryl-CoA_C26H37N7O19P3S + Dihydrolipolprotein_H2S2X + 2 Ammonium_H4N + Acetyl-CoA_C23H34N7O17P3S + Dihydrolipoamide_C8H17NOS2 + Isobutyryl-CoA_C25H38N7O17P3S + 2 5,10-Methylenetetrahydrofolate + 6 Nicotinamide adenine dinucleotide - reduced_C21H27N7O14P2 in the mitochondria. ISO_180 (EC 1.2.4.2, 2.1.2.10, 1.8.1.4, 1.2.4.1, 1.4.4.2, 1.2.1.25), no gene assigned.
- Glutaryl-CoA_C26H37N7O19P3S + Flavin adenine dinucleotide oxidized_C27H31N9O15P2 + H+_H → Flavin adenine dinucleotide reduced_C27H33N9O15P2 + CO2_CO2 + Crotonoyl-CoA_C25H36N7O17P3S in the mitochondria. glutaryl-CoA dehydrogenase (mitochondria) (EC 1.3.99.7), no gene assigned.
- Butanoyl-CoA_C25H38N7O17P3S + Propanoyl-CoA_C24H36N7O17P3S + Isobutyryl-CoA_C25H38N7O17P3S + 3 Flavin adenine dinucleotide oxidized_C27H31N9O15P2 → 3 Flavin adenine dinucleotide reduced_C27H33N9O15P2 + Propenoyl-CoA_C24H34N7O17P3S + Crotonoyl-CoA_C25H36N7O17P3S + 2-Methylprop-2-enoyl-CoA in the mitochondria. ISO_659 (EC 1.3.99.12, 1.3.99.3, 1.3.99.2), no gene assigned.
- Isovaleryl-CoA_C26H40N7O17P3S + Flavin adenine dinucleotide oxidized_C27H31N9O15P2 → 3-Methylbut-2-enoyl-CoA + Flavin adenine dinucleotide reduced_C27H33N9O15P2 in the mitochondria. acyl-CoA dehydrogenase (isovaleryl-CoA), mitochondrial (EC 1.3.99.10), no gene assigned.
- 2 H2O_H2O + 2 L-Glutamate_C5H8NO4 + Nicotinamide adenine dinucleotide_C21H26N7O14P2 + Nicotinamide adenine dinucleotide phosphate_C21H25N7O17P3 ⇌ 2 Ammonium_H4N + 2 2-Oxoglutarate + Nicotinamide adenine dinucleotide phosphate - reduced_C21H26N7O17P3 + 2 H+_H + Nicotinamide adenine dinucleotide - reduced_C21H27N7O14P2 in the mitochondria. ISO_324 (EC 1.4.1.2, 1.4.1.4), no gene assigned.
- Ornithine_C5H13N2O2 + 2-Oxoglutarate ⇌ L-Glutamate_C5H8NO4 + L-Glutamate 5-semialdehyde_C5H9NO3 in the mitochondria. ornithine transaminase reversible (m) (EC 2.6.1.13), no gene assigned.
- 2-Methyl-3-oxopropanoate + L-Glutamate_C5H8NO4 + 2 2-Oxoglutarate + beta-Alanine_C3H7NO2 + 4-Aminobutanoate ⇌ L-3-Amino-isobutanoate_C4H9NO2 + Malonate semialdehyde_C3H3O3 + 2 L-Glutamate_C5H8NO4 + 2-Oxoglutarate + Succinic semialdehyde_C4H5O3 in the mitochondria. ISO_874 (EC 2.6.1.19, 2.6.1.22), no gene assigned.
- L-Phenylalanine_C9H11NO2 + 2 2-Oxoglutarate + L-Tyrosine_C9H11NO3 ⇌ Phenylpyruvate_C9H7O3 + 3-(4-Hydroxyphenyl)pyruvate + 2 L-Glutamate_C5H8NO4 in the mitochondria. ISO_769 (EC 2.6.1.5, 2.6.1.58), no gene assigned.
- L-Glutamate 5-phosphate_C5H8NO7P + 3 H2O_H2O + D-Lactaldehyde_C3H6O2 + L-Glutamate_C5H8NO4 + ATP_C10H12N5O13P3 + N-Acetyl-L-glutamyl 5-phosphate_C7H9NO8P + L-Lactaldehyde_C3H6O2 + 3 Nicotinamide adenine dinucleotide_C21H26N7O14P2 + 2 Nicotinamide adenine dinucleotide phosphate - reduced_C21H26N7O17P3 + 2 H+_H + Glycolaldehyde_C2H4O2 → L-Glutamate 5-phosphate_C5H8NO7P + N-Acetyl-L-glutamate 5-semialdehyde_C7H10NO4 + Glycolate_C2H3O3 + 2 Phosphate_HO4P + ADP_C10H12N5O10P2 + D-Lactate_C3H5O3 + L-Glutamate 5-semialdehyde_C5H9NO3 + L-Lactate_C3H5O3 + 2 Nicotinamide adenine dinucleotide phosphate_C21H25N7O17P3 + 6 H+_H + 3 Nicotinamide adenine dinucleotide - reduced_C21H27N7O14P2 in the mitochondria. ISO_78 (EC 2.7.2.11, 1.2.1.21, 1.2.1.38, 1.2.1.41), no gene assigned.
- AMP_C10H12N5O7P + ATP_C10H12N5O13P3 ⇌ 2 ADP_C10H12N5O10P2 in the mitochondria. adenylate kinase, mitochondrial (EC 2.7.4.3), no gene assigned.
- phosphatidic acid (homo sapiens)_C3H5O4PFULLRCO2FULLR2CO2 + CTP_C9H12N3O14P3 + H+_H → CDP diacylglycerol (homo sapiens)_C12H17N3O11P2FULLRCO2FULLR2CO2 + Diphosphate_HO7P2 in the mitochondria. phosphatidate cytidylyltransferase (EC 2.7.7.41), no gene assigned.
- H2O_H2O + Diphosphate_HO7P2 → 2 Phosphate_HO4P + H+_H in the mitochondria. inorganic diphosphatase (EC 3.6.1.1), no gene assigned.
- 25-Hydroxyvitamin D2_C28H44O2 + 25-Hydroxyvitamin D3_C27H44O2 + 2 Nicotinamide adenine dinucleotide phosphate - reduced_C21H26N7O17P3 + 2 O2_O2 + 2 H+_H → 2 H2O_H2O + 1-alpha,25-Dihydroxyvitamin D3_C27H44O3 + 1-alpha,25-Dihydroxyvitamin D2_C28H44O3 + 2 Nicotinamide adenine dinucleotide phosphate_C21H25N7O17P3 in the mitochondria. ISO_330, no gene assigned.
- N,N-Dimethylglycine_C4H9NO2 + H2O_H2O + Flavin adenine dinucleotide oxidized_C27H31N9O15P2 → Flavin adenine dinucleotide reduced_C27H33N9O15P2 + Sarcosine_C3H7NO2 + Formaldehyde_CH2O in the mitochondria. dimethylglycine dehydrogenase, mitochondrial (EC 1.5.99.2), no gene assigned.
- Sarcosine_C3H7NO2 + 5,6,7,8-Tetrahydrofolate + Flavin adenine dinucleotide oxidized_C27H31N9O15P2 → Flavin adenine dinucleotide reduced_C27H33N9O15P2 + Glycine_C2H5NO2 + 5,10-Methylenetetrahydrofolate in the mitochondria. Sarcosine dehydrogenase (m) (EC 1.5.99.1), no gene assigned.
- L-Glutamine_C5H10N2O3 + H2O_H2O → Ammonium_H4N + L-Glutamate_C5H8NO4 in the mitochondria. glutaminase (mitochondrial) (EC 3.5.1.2), no gene assigned.
- 3 2-Oxoglutarate + L-Leucine_C6H13NO2 + L-Valine_C5H11NO2 + L-Isoleucine_C6H13NO2 ⇌ 4-Methyl-2-oxopentanoate + 3-Methyl-2-oxobutanoate + 3 L-Glutamate_C5H8NO4 + (S)-3-Methyl-2-oxopentanoate_C6H9O3 in the mitochondria. ISO_277 (EC 2.6.1.6, 2.6.1.42), no gene assigned.
- Bicarbonate_CHO3 + Ammonium_H4N + 2 ATP_C10H12N5O13P3 → Phosphate_HO4P + 2 ADP_C10H12N5O10P2 + Carbamoyl phosphate_CH2NO5P + 2 H+_H in the mitochondria. ISO_262 (EC 6.3.4.16, 4.2.1.1), no gene assigned.
- Ornithine_C5H13N2O2 + Carbamoyl phosphate_CH2NO5P → Phosphate_HO4P + L-Citrulline_C6H13N3O3 + H+_H in the mitochondria. ornithine carbamoyltransferase, irreversible (EC 2.1.3.3), no gene assigned.
- L-Arginine_C6H15N4O2 + H+_H → CO2_CO2 + Agmatine_C5H16N4 in the mitochondria. arginine decarboxylase (m) (EC 4.1.1.19), no gene assigned.
- H2O_H2O + Agmatine_C5H16N4 → Putrescine_C4H14N2 + Urea_CH4N2O in the mitochondria. agmatinase (m) (EC 3.5.3.11), no gene assigned.
- H2O_H2O + L-Saccharopine_C11H19N2O6 + L-Lysine_C6H15N2O2 + 2-Oxoglutarate + Nicotinamide adenine dinucleotide phosphate_C21H25N7O17P3 + Nicotinamide adenine dinucleotide phosphate - reduced_C21H26N7O17P3 + H+_H → H2O_H2O + L-Saccharopine_C11H19N2O6 + L-2-Aminoadipate 6-semialdehyde_C6H11NO3 + L-Glutamate_C5H8NO4 + Nicotinamide adenine dinucleotide phosphate_C21H25N7O17P3 + Nicotinamide adenine dinucleotide phosphate - reduced_C21H26N7O17P3 + H+_H in the mitochondria. ISO_28 (EC 1.5.1.8, 1.5.1.10), no gene assigned.
- 4 H2O_H2O + D-Lactaldehyde_C3H6O2 + L-Lactaldehyde_C3H6O2 + 4 Nicotinamide adenine dinucleotide_C21H26N7O14P2 + Succinic semialdehyde_C4H5O3 + Glycolaldehyde_C2H4O2 → Glycolate_C2H3O3 + Succinate_C4H4O4 + D-Lactate_C3H5O3 + L-Lactate_C3H5O3 + 8 H+_H + 4 Nicotinamide adenine dinucleotide - reduced_C21H27N7O14P2 in the mitochondria. ISO_349 (EC 1.2.1.21, 1.2.1.24), no gene assigned.
- 11-Deoxycorticosterone + Nicotinamide adenine dinucleotide phosphate - reduced_C21H26N7O17P3 + 2 O2_O2 + H+_H → Aldosterone_C21H28O5 + 2 H2O_H2O + Nicotinamide adenine dinucleotide phosphate_C21H25N7O17P3 in the mitochondria. Steroid 11-beta-hydroxylase (EC 1.14.15.4), no gene assigned.
- 3 H2O_H2O + Malonate semialdehyde_C3H3O3 + 2-Methyl-3-oxopropanoate + D-Lactaldehyde_C3H6O2 + 2 Coenzyme A_C21H32N7O16P3S + L-Lactaldehyde_C3H6O2 + 5 Nicotinamide adenine dinucleotide_C21H26N7O14P2 + Glycolaldehyde_C2H4O2 → Glycolate_C2H3O3 + 2 CO2_CO2 + Acetyl-CoA_C23H34N7O17P3S + D-Lactate_C3H5O3 + Propanoyl-CoA_C24H36N7O17P3S + L-Lactate_C3H5O3 + 6 H+_H + 5 Nicotinamide adenine dinucleotide - reduced_C21H27N7O14P2 in the mitochondria. ISO_426 (EC 1.2.1.21, 1.2.1.27), no gene assigned.
- 2 1-Pyrroline-5-carboxylate + Nicotinamide adenine dinucleotide phosphate - reduced_C21H26N7O17P3 + 4 H+_H + Nicotinamide adenine dinucleotide - reduced_C21H27N7O14P2 → 2 L-Proline_C5H9NO2 + Nicotinamide adenine dinucleotide_C21H26N7O14P2 + Nicotinamide adenine dinucleotide phosphate_C21H25N7O17P3 in the mitochondria. ISO_872 (EC 1.5.1.2), no gene assigned.
- 25-Hydroxyvitamin D2_C28H44O2 + 25-Hydroxyvitamin D3_C27H44O2 + 2 Nicotinamide adenine dinucleotide phosphate - reduced_C21H26N7O17P3 + 2 O2_O2 + 2 H+_H → 2 H2O_H2O + 24R,25-Dihyoxyvitamin D2_C28H44O3 + 24R,25-Dihydroxyvitamin D3_C27H44O3 + 2 Nicotinamide adenine dinucleotide phosphate_C21H25N7O17P3 in the mitochondria. ISO_727, no gene assigned.
- H2O_H2O + L-Asparagine_C4H8N2O3 → Ammonium_H4N + L-Aspartate_C4H6NO4 in the mitochondria. L-asparaginase (mitochondrial) (EC 3.5.1.1), no gene assigned.
- beta-Aminopropion aldehyde_C3H8NO + L-1-Pyrroline-3-hydroxy-5-carboxylate_C5H6NO3 + 15 H2O_H2O + N4-Acetylaminobutanal_C6H11NO2 + 5-Hydroxyindoleacetaldehyde + Imidazole-4-acetaldehyde_C5H6N2O + Indole-3-acetaldehyde_C10H9NO + trans-4-Hydroxy-L-proline_C5H9NO3 + D-Lactaldehyde_C3H6O2 + D-glucurono-6,3-lactone_C6H8O6 + Perillyl aldehyde_C10H14O + 1-Pyrroline-5-carboxylate + L-Lactaldehyde_C3H6O2 + 13 Nicotinamide adenine dinucleotide_C21H26N7O14P2 + Glycolaldehyde_C2H4O2 → L-1-Pyrroline-3-hydroxy-5-carboxylate_C5H6NO3 + 4-Acetamidobutanoate + Glycolate_C2H3O3 + 5-Hydroxyindoleacetate + L-erythro-4-Hydroxyglutamate_C5H8NO5 + D-Lactate_C3H5O3 + L-Glutamate_C5H8NO4 + Indole-3-acetate_C10H8NO2 + Perillic acid_C10H13O2 + beta-Alanine_C3H7NO2 + Imidazole-4-acetate_C5H5N2O2 + L-Lactate_C3H5O3 + 25 H+_H + D-Glucarate_C6H8O8 + 13 Nicotinamide adenine dinucleotide - reduced_C21H27N7O14P2 in the mitochondria. ISO_704 (EC 1.2.1.3, 1.2.1.21, 1.5.1.12), no gene assigned.
- Oxaloacetate_C4H2O5 + 3-Sulfino-L-alanine + 2 L-erythro-4-Hydroxyglutamate_C5H8NO5 + 2 2-Oxoglutarate + H+_H → 2 L-Glutamate_C5H8NO4 + 2 4-Hydroxy-2-oxoglutarate + 3-Sulfinopyruvate + L-Aspartate_C4H6NO4 in the mitochondria. ISO_464 (EC 2.6.1.1, 2.6.1.5, 2.6.1.3, 2.6.1.58, 2.6.1.21), no gene assigned.
- NMN_C11H14N2O8P + 2 ATP_C10H12N5O13P3 + 2 H+_H + Nicotinate D-ribonucleotide_C11H12NO9P → Deamino-NAD+_C21H24N6O15P2 + Nicotinamide adenine dinucleotide_C21H26N7O14P2 + 2 Diphosphate_HO7P2 in the mitochondria. ISO_747 (EC 2.7.7.1, 2.7.7.18), no gene assigned.
- 3alpha,7alpha-Dihydroxy-5beta-cholestan-26-al + 3alpha,7alpha,12alpha-Trihydroxy-5beta-cholestan-26-al + Cholesterol_C27H46O + Vitamin D2_C28H44O + 3alpha,7alpha,12alpha-Trihydroxy-5beta-cholestane + 3alpha,7alpha,12alpha,26-Tetrahydroxy-5beta-cholestane + 3alpha,7alpha,26-Trihydroxy-5beta-cholestane + 3alpha,7alpha-Dihydroxy-5beta-cholestane + Nicotinamide adenine dinucleotide phosphate_C21H25N7O17P3 + Vitamin D3_C27H44O + 8 Nicotinamide adenine dinucleotide phosphate - reduced_C21H26N7O17P3 + 8 O2_O2 + 6 H+_H → 3alpha,7alpha-Dihydroxy-5beta-cholestan-26-al + 3alpha,7alpha,12alpha-Trihydroxy-5beta-cholestan-26-al + 3alpha,7alpha,12alpha-Trihydroxy-5beta-cholestanoate + 9 H2O_H2O + 25-Hydroxyvitamin D2_C28H44O2 + 3alpha,7alpha-Dihydroxy-5beta-cholestanate + 27-Hydroxycholesterol + 3alpha,7alpha,12alpha,26-Tetrahydroxy-5beta-cholestane + 3alpha,7alpha,26-Trihydroxy-5beta-cholestane + 25-Hydroxyvitamin D3_C27H44O2 + 8 Nicotinamide adenine dinucleotide phosphate_C21H25N7O17P3 + Nicotinamide adenine dinucleotide phosphate - reduced_C21H26N7O17P3 + H+_H in the mitochondria. ISO_552 (EC 1.14.13.15), no gene assigned.
- beta-Aminopropion aldehyde_C3H8NO + 12 H2O_H2O + Acetaldehyde_C2H4O + N4-Acetylaminobutanal_C6H11NO2 + 5-Hydroxyindoleacetaldehyde + Imidazole-4-acetaldehyde_C5H6N2O + Indole-3-acetaldehyde_C10H9NO + D-Lactaldehyde_C3H6O2 + D-glucurono-6,3-lactone_C6H8O6 + Perillyl aldehyde_C10H14O + L-Lactaldehyde_C3H6O2 + 11 Nicotinamide adenine dinucleotide_C21H26N7O14P2 + Glycolaldehyde_C2H4O2 → 4-Acetamidobutanoate + Glycolate_C2H3O3 + 5-Hydroxyindoleacetate + D-Lactate_C3H5O3 + Acetate_C2H3O2 + Indole-3-acetate_C10H8NO2 + Perillic acid_C10H13O2 + beta-Alanine_C3H7NO2 + Imidazole-4-acetate_C5H5N2O2 + L-Lactate_C3H5O3 + 23 H+_H + D-Glucarate_C6H8O8 + 11 Nicotinamide adenine dinucleotide - reduced_C21H27N7O14P2 in the mitochondria. ISO_334 (EC 1.2.1.3, 1.2.1.21), no gene assigned.
- 11-Deoxycorticosterone + 11-Deoxycortisol + 2 Nicotinamide adenine dinucleotide phosphate - reduced_C21H26N7O17P3 + 2 O2_O2 + 2 H+_H → Cortisol_C21H30O5 + 2 H2O_H2O + Corticosterone_C21H30O4 + 2 Nicotinamide adenine dinucleotide phosphate_C21H25N7O17P3 in the mitochondria. ISO_719 (EC 1.14.15.4), no gene assigned.
- dTMP_C10H13N2O8P + 3 H2O_H2O + UMP_C9H11N2O9P + dUMP_C9H11N2O8P → Deoxyuridine_C9H12N2O5 + Thymidine_C10H14N2O5 + Uridine_C9H12N2O6 + 3 Phosphate_HO4P in the mitochondria. ISO_936 (EC 3.1.3.5), no gene assigned.
- 3-Hydroxy-N6,N6,N6-trimethyl-L-lysine + H+_H → 4-Trimethylammoniobutanal + Glycine_C2H5NO2 in the mitochondria. ISO_867 (EC 2.1.2.1), no gene assigned.
- 3-Hydroxy-2-methylpropanoate + Nicotinamide adenine dinucleotide_C21H26N7O14P2 ⇌ 2-Methyl-3-oxopropanoate + H+_H + Nicotinamide adenine dinucleotide - reduced_C21H27N7O14P2 in the mitochondria. _3-hydroxyisobutyrate dehydrogenase, mitochondrial (EC 1.1.1.31), no gene assigned.
- 2-Decaprenyl-3-methyl-6-methoxy-1,4-benzoquinone + Nicotinamide adenine dinucleotide phosphate - reduced_C21H26N7O17P3 + O2_O2 + H+_H → H2O_H2O + 2-Decaprenyl-3-methyl-5-hydroxy-6-methoxy-1,4-benzoquinone + Nicotinamide adenine dinucleotide phosphate_C21H25N7O17P3 in the mitochondria. Ubiquinone biosynthesis COQ7, no gene assigned.
- 2 S-Adenosyl-L-methionine_C15H23N6O5S + 3-Decaprenyl-4,5-dihdydroxybenzoate + 2-Decaprenyl-3-methyl-5-hydroxy-6-methoxy-1,4-benzoquinone → 2 S-Adenosyl-L-homocysteine_C14H20N6O5S + Ubiquinone-10_C59H90O4 + 3-Decaprenyl-4-hydroxy-5-methoxybenzoate + 2 H+_H in the mitochondria. ISO_519, no gene assigned.
- Cholesterol_C27H46O + Nicotinamide adenine dinucleotide phosphate - reduced_C21H26N7O17P3 + 2 O2_O2 + H+_H → 2 H2O_H2O + Pregnenolone_C21H32O2 + 4-Methylpentanal + Nicotinamide adenine dinucleotide phosphate_C21H25N7O17P3 in the mitochondria. Cytochrome P450 11A1, mitochondrial [Precursor] (EC 1.14.15.6), no gene assigned.
- Butanoyl-CoA_C25H38N7O17P3S + Propanoyl-CoA_C24H36N7O17P3S + 2 Flavin adenine dinucleotide oxidized_C27H31N9O15P2 → 2 Flavin adenine dinucleotide reduced_C27H33N9O15P2 + Propenoyl-CoA_C24H34N7O17P3S + Crotonoyl-CoA_C25H36N7O17P3S in the mitochondria. ISO_333 (EC 1.3.99.3, 1.3.99.2), no gene assigned.
- Bicarbonate_CHO3 + Propanoyl-CoA_C24H36N7O17P3S + ATP_C10H12N5O13P3 → (S)-Methylmalonyl-CoA_C25H35N7O19P3S + Phosphate_HO4P + ADP_C10H12N5O10P2 + H+_H in the mitochondria. Propionyl-CoA carboxylase, mitochondrial (EC 6.4.1.3), no gene assigned.
- (R)-Methylmalonyl-CoA_C25H35N7O19P3S ⇌ (S)-Methylmalonyl-CoA_C25H35N7O19P3S in the mitochondria. methylmalonyl-CoA epimerase/racemase (EC 5.1.99.1), no gene assigned.
- Succinate_C4H4O4 + Flavin adenine dinucleotide oxidized_C27H31N9O15P2 ⇌ Flavin adenine dinucleotide reduced_C27H33N9O15P2 + Fumarate_C4H2O4 in the mitochondria. succinate dehydrogenase (EC 1.3.99.1), no gene assigned.
- 2-Oxoadipate + 2 Coenzyme A_C21H32N7O16P3S + 2-Oxoglutarate + 2 Nicotinamide adenine dinucleotide_C21H26N7O14P2 → Succinyl-CoA_C25H35N7O19P3S + 2 CO2_CO2 + Glutaryl-CoA_C26H37N7O19P3S + 2 Nicotinamide adenine dinucleotide - reduced_C21H27N7O14P2 in the mitochondria. ISO_283 (EC 1.2.4.2), no gene assigned.
- Coenzyme A_C21H32N7O16P3S + Pyruvate_C3H3O3 + Nicotinamide adenine dinucleotide_C21H26N7O14P2 → CO2_CO2 + Acetyl-CoA_C23H34N7O17P3S + Nicotinamide adenine dinucleotide - reduced_C21H27N7O14P2 in the mitochondria. pyruvate dehydrogenase (EC 1.2.4.1), no gene assigned.
- Butyrate (n-C4:0)_C4H7O2 + Coenzyme A_C21H32N7O16P3S + ATP_C10H12N5O13P3 → AMP_C10H12N5O7P + Butanoyl-CoA_C25H38N7O17P3S + Diphosphate_HO7P2 in the mitochondria. fatty-acid--CoA ligase (butanoate), mitochondrial (EC 6.2.1.2), no gene assigned.
- Hydroxymethylglutaryl-CoA_C27H39N7O20P3S → Acetyl-CoA_C23H34N7O17P3S + Acetoacetate_C4H5O3 in the mitochondria. hydroxymethylglutaryl-CoA lyase (EC 4.1.3.4), no gene assigned.
- Oxaloacetate_C4H2O5 + GTP_C10H12N5O14P3 → Phosphoenolpyruvate_C3H2O6P + CO2_CO2 + GDP_C10H12N5O11P2 in the mitochondria. Phosphoenolpyruvate carboxykinase (GTP) (EC 4.1.1.32), no gene assigned.
- 2-Decaprenyl-6-methoxyphenol + O2_O2 → H2O_H2O + 2-Decaprenyl-6-methoxy-1,4-benzoquinone in the mitochondria. Ubiquinone biosynthesis monooxgenase COQ6, no gene assigned.
- 2 Protoporphyrinogen IX_C34H38N4O4 + 3 O2_O2 → 6 H2O_H2O + 2 Protoporphyrin_C34H32N4O4 in the mitochondria. protoporphyrinogen oxidase, mitochondrial (EC 1.3.3.4), no gene assigned.
- Protoporphyrin_C34H32N4O4 + Fe2+_Fe → Protoheme_C34H30FeN4O4 + 2 H+_H in the mitochondria. Ferrochelatase, mitochondrial (EC 4.99.1.1), no gene assigned.
- beta-Carotene_C40H56 + O2_O2 → 2 Retinal_C20H28O in the cytosol. beta-Carotene dioxygenase (EC 1.14.99.36), no gene assigned.
- UDP-N-acetyl-D-galactosamine_C17H25N3O17P2 + trihexosyl ceramide (homo sapiens)_C36H66NO17FULLRCO → UDP_C9H11N2O12P2 + H+_H + globoside (homo sapiens)_C44H79N2O22FULLRCO in the GolgiApparatus. Beta-1,3-galactosyltransferase 3 (EC 2.4.1.79), no gene assigned.
- globoside (homo sapiens)_C44H79N2O22FULLRCO + UDP-N-acetyl-D-galactosamine_C17H25N3O17P2 → alpha GalNAc globoside (homo sapiens)_C52H92N3O27FULLRCO + UDP_C9H11N2O12P2 + H+_H in the GolgiApparatus. globoside alpha-1,3-N-acetylgalactosaminyltransferase 1, no gene assigned.
- H+_H + UDP-D-glucuronate_C15H19N2O18P2 → UDP-D-xylose_C14H20N2O16P2 + CO2_CO2 in the GolgiApparatus. UDP-D-glucuronate decarboxylase, Golgi apparatus (EC 4.1.1.35), no gene assigned.
- UDP_C9H11N2O12P2 + H2O_H2O → H+_H + Phosphate_HO4P + UMP_C9H11N2O9P in the GolgiApparatus. nucleoside-diphosphatase (UDP), Golgi apparatus (EC 3.6.1.6), no gene assigned.
- globoside (homo sapiens)_C44H79N2O22FULLRCO + UDPgalactose_C15H22N2O17P2 → galactosylgloboside (homo sapiens)_C50H89N2O27FULLRCO + UDP_C9H11N2O12P2 + H+_H in the GolgiApparatus. Beta-1,3-galactosyltransferase 5, no gene assigned.
- Lactoneotetraosylceramide_C44H79N2O22FULLRCO + galactosylgloboside (homo sapiens)_C50H89N2O27FULLRCO + Lc4Cer_C44H79N2O22FULLRCO + (Gal)4 (GalNAc)1 (Glc)1 (GlcNAc)2 (LFuc)1 (Cer)1_C78H135N4O46FULLRCO + 8 GDP-L-fucose_C16H23N5O15P2 + (Gal)3 (GalNAc)1 (Glc)1 (GlcNAc)1 (LFuc)1 (Cer)1_C64H112N3O36FULLRCO + I-antigen_C72H125N4O42FULLRCO + i-antigen_C58H102N3O32FULLRCO → (Gal)4 (GalNAc)1 (Glc)1 (GlcNAc)2 (LFuc)2 (Cer)1_C84H145N4O50FULLRCO + fucosyl galactosylgloboside (homo sapiens)_C56H99N2O31FULLRCO + Type IH glycolipid_C50H89N2O26FULLRCO + 8 H+_H + 8 GDP_C10H12N5O11P2 + VI2Fuc-nLc6_C64H112N3O36FULLRCO + Type IIH glycolipid_C50H89N2O26FULLRCO + Type IIIH glycolipid_C70H122N3O40FULLRCO + (Gal)4 (Glc)1 (GlcNAc)3 (LFuc)2 (Cer)1_C84H145N4O50FULLRCO in the GolgiApparatus. ISO_732 (EC 2.4.1.69), no gene assigned.
- Lactoneotetraosylceramide_C44H79N2O22FULLRCO + V3Fuc-nLc6Cer_C64H112N3O36FULLRCO + nLc8Cer_C72H125N4O42FULLRCO + Sialyl-3-paragloboside_C55H95N3O30FULLRCO + (Gal)3 (Glc)1 (GlcNAc)2 (LFuc)2 (Cer)1_C70H122N3O40FULLRCO + VI2Fuc-nLc6_C64H112N3O36FULLRCO + Type IIH glycolipid_C50H89N2O26FULLRCO + 11 GDP-L-fucose_C16H23N5O15P2 + (Gal)4 (Glc)1 (GlcNAc)3 (LFuc)2 (Cer)1_C84H145N4O50FULLRCO + (Gal)4 (Glc)1 (GlcNAc)3 (LFuc)1 (Cer)1_C78H135N4O46FULLRCO + 2 i-antigen_C58H102N3O32FULLRCO → V3Fuc-nLc6Cer_C64H112N3O36FULLRCO + Ley glycolipid_C56H99N2O30FULLRCO + IV3-a-NeuAc,III3-a-Fuc-nLc4Cer_C61H105N3O34FULLRCO + (Gal)4 (Glc)1 (GlcNAc)3 (LFuc)3 (Cer)1_C90H155N4O54FULLRCO + Lacto-N-fucopentaosyl III ceramide_C50H89N2O26FULLRCO + 11 H+_H + (Gal)3 (Glc)1 (GlcNAc)2 (LFuc)2 (Cer)1_C70H122N3O40FULLRCO + III3Fuc-nLc6Cer_C64H112N3O36FULLRCO + 11 GDP_C10H12N5O11P2 + (Gal)4 (Glc)1 (GlcNAc)3 (LFuc)2 (Cer)1_C84H145N4O50FULLRCO + (Gal)4 (Glc)1 (GlcNAc)3 (LFuc)1 (Cer)1_C78H135N4O46FULLRCO + (Gal)3 (Glc)1 (GlcNAc)2 (LFuc)3 (Cer)1_C76H132N3O44FULLRCO + V3Fuc,III3Fuc-nLc6Cer_C70H122N3O40FULLRCO in the GolgiApparatus. ISO_813 (EC 2.4.1.152), no gene assigned.
- galactosylgloboside (homo sapiens)_C50H89N2O27FULLRCO + ganglioside GM1 (homo sapiens)_C55H95N3O30FULLRCO + 6 CMP-N-acetylneuraminate_C20H29N4O16P + keratan sulfate II biosynthesis, precursor 1_C36H60N3O25X + GA1 (homo sapiens)_C44H79N2O22FULLRCO + GD1b (homo sapiens)_C66H111N4O38FULLRCO + Core 2_C22H37N2O15X → GD1a (homo sapiens)_C66H111N4O38FULLRCO + 6 H+_H + sialyl galactosylgloboside (homo sapiens)_C61H105N3O35FULLRCO + GM1b (homo sapiens)_C55H95N3O30FULLRCO + keratan sulfate II biosynthesis, precursor 1_C33H53N3O23X + keratan sulfate II boisynthesis, precursor 2_C47H76N4O33X + 6 CMP_C9H12N3O8P + GT1b (homo sapiens)_C77H127N5O46FULLRCO in the GolgiApparatus. ISO_688 (EC 2.4.99.4), no gene assigned.
- 2 CMP-N-acetylneuraminate_C20H29N4O16P + sialyl galactosylgloboside (homo sapiens)_C61H105N3O35FULLRCO + ganglioside GM3 (homo sapiens)_C41H72N2O20FULLRCO → 2 H+_H + disialyl galactosylgloboside (homo sapiens)_C72H121N4O43FULLRCO + 2 CMP_C9H12N3O8P + GD3 (homo sapiens)_C52H88N3O28FULLRCO in the GolgiApparatus. ISO_342 (EC 2.4.99.8), no gene assigned.
- GD1a (homo sapiens)_C66H111N4O38FULLRCO + GM1b (homo sapiens)_C55H95N3O30FULLRCO + 6 CMP-N-acetylneuraminate_C20H29N4O16P + Sialyl-3-paragloboside_C55H95N3O30FULLRCO + GQ1c (homo sapiens)_C88H143N6O54FULLRCO + GT1b (homo sapiens)_C77H127N5O46FULLRCO + GD3 (homo sapiens)_C52H88N3O28FULLRCO → GP1c alpha (homo sapiens)_C99H159N7O62FULLRCO + GT1a (homo sapiens)_C77H127N5O46FULLRCO + 3',8'-LD1 + 6 H+_H + 6 CMP_C9H12N3O8P + GD1c (homo sapiens)_C66H111N4O38FULLRCO + GQ1b (homo sapiens)_C88H143N6O54FULLRCO + GT3 (homo sapiens)_C63H104N4O36FULLRCO in the GolgiApparatus. ISO_234 (EC 2.4.99.8), no gene assigned.
- GT3 (homo sapiens)_C63H104N4O36FULLRCO + galactosyl glucosyl ceramide_C30H56NO12FULLRCO + 4 UDP-N-acetyl-D-galactosamine_C17H25N3O17P2 + ganglioside GM3 (homo sapiens)_C41H72N2O20FULLRCO + GD3 (homo sapiens)_C52H88N3O28FULLRCO → GD2 (homo sapiens)_C60H101N4O33FULLRCO + 4 UDP_C9H11N2O12P2 + 4 H+_H + GA2 (homo sapiens)_C38H69N2O17FULLRCO + GT2 (homo sapiens)_C71H117N5O41FULLRCO + ganglioside GM2 (homo sapiens)_C49H85N3O25FULLRCO in the GolgiApparatus. ISO_546 (EC 2.4.1.92), no gene assigned.
- GD2 (homo sapiens)_C60H101N4O33FULLRCO + GA2 (homo sapiens)_C38H69N2O17FULLRCO + GT2 (homo sapiens)_C71H117N5O41FULLRCO + ganglioside GM2 (homo sapiens)_C49H85N3O25FULLRCO + 4 UDPgalactose_C15H22N2O17P2 → ganglioside GM1 (homo sapiens)_C55H95N3O30FULLRCO + 4 UDP_C9H11N2O12P2 + 4 H+_H + GA1 (homo sapiens)_C44H79N2O22FULLRCO + GT1c (homo sapiens)_C77H127N5O46FULLRCO + GD1b (homo sapiens)_C66H111N4O38FULLRCO in the GolgiApparatus. ISO_938 (EC 2.4.1.62), no gene assigned.
- 8 CMP-N-acetylneuraminate_C20H29N4O16P + GD1a (homo sapiens)_C66H111N4O38FULLRCO + GT1aalpha (homo sapiens)_C77H127N5O46FULLRCO + GA2 (homo sapiens)_C38H69N2O17FULLRCO + 2 sialyl galactosylgloboside (homo sapiens)_C61H105N3O35FULLRCO + GM1alpha (homo sapiens)_C55H95N3O30FULLRCO + GT1c (homo sapiens)_C77H127N5O46FULLRCO + GQ1c (homo sapiens)_C88H143N6O54FULLRCO → GP1c (homo sapiens)_C99H159N7O62FULLRCO + 8 H+_H + GQ1balpha (homo sapiens)_C88H143N6O54FULLRCO + sialyl (2,3) sialyl (2,6) galactosylgloboside (homo sapiens)_C72H121N4O43FULLRCO + GT1aalpha (homo sapiens)_C77H127N5O46FULLRCO + sialyl (1,3) sialyl (2,6) galactosylgloboside (homo sapiens)_C72H121N4O43FULLRCO + GQ1c (homo sapiens)_C88H143N6O54FULLRCO + 8 CMP_C9H12N3O8P + GM2alpha (homo sapiens)_C49H85N3O25FULLRCO + GD1beta (homo sapiens)_C66H111N4O38FULLRCO in the GolgiApparatus. ISO_111, no gene assigned.